Th17_SpecificModel_matlab (HelikarLab/COMO): Vitamin D metabolism
Organism: Homo sapiens
8 reactions.

1. 1-alpha-Vitamin D-24,25-hydroxylase (D2) (1a_24_25VITD2Hm)
   24R,25-Dihyoxyvitamin D2 + H+ + NADPH + Oxygen => 1-Alpha,24R,25-Trihydroxyvitamin D2 + H2O + NADP+  (mitochondrion)

2. 1-alpha,24R,25-Vitamin D-hydroxylase (D2) (1a_25VITD2Hm)
   1-Alpha,25-Dihydroxyvitamin D2 + H+ + NADPH + Oxygen => 1-Alpha,24R,25-Trihydroxyvitamin D2 + H2O + NADP+  (mitochondrion)

3. HMR 2114 (HMR_2114), EC 1.14.99.9
   Cholesta-5,7-Dien-3Beta-Ol => Calciol  (cytoplasm)

4. RE1303C, EC 1.11.1.7
   H+ + NADPH + Oxygen + Calciol => Calcidiol + H2O + NADP+  (cytoplasm)

5. RE2240 (RE2240C), EC 1.14.13.126
   Calcidiol + H+ + NADPH + Oxygen => (24R)-24,25-Dihydroxycalciol + H2O + NADP+  (cytoplasm)

6. Vitamin D3 formation (VD3)
   Previtamin D3 <=> Calciol  (cytoplasm)
   Note: This reaction takes place in skin and needs body temperature based on Vitamins, G.F.M. Ball,2004, Blackwell publishing, 1st ed (book) pg.194 IT

7. Previtamin D3 formation (PVD3)
   Cholesta-5,7-Dien-3Beta-Ol <=> Previtamin D3  (cytoplasm)
   Note: This reaction takes place in skin and needs UV 290-305. based on Vitamins, G.F.M. Ball,2004, Blackwell publishing, 1st ed (book) pg.194 IT

8. Tachysterol 3 formation (TS3), EC 1.8.1.9
   Previtamin D3 <=> Tachysterol 3  (cytoplasm)
   Note: This reaction takes place in skin and needs UV 290-305. based on Vitamins, G.F.M. Ball,2004, Blackwell publishing, 1st ed (book) pg.194 IT